Organism: Mus musculus
Category: Metabolite Pathway / Metabolic
Propagated by homology from SMP0031713

Summary
A triglyceride (TG, triacylglycerol, TAG, or triacylglyceride) is an ester derived from glycerol and three fatty acids. Triglycerides are the main constituents of body fat in humans and other animals, as well as vegetable fat. They are also present in the blood to enable the bidirectional transference of adipose fat and blood glucose from the liver, and are a major component of human skin oils (Wikipedia). De novo biosynthesis of triglycerides is also known as the phosphatidic acid pathway, and it is mainly associated with the liver and adipose tissue. All membrane-localized enzymes are coloured dark green in the image. First, dihydroxyacetone phosphate (or glycerone phosphate) from glycolysis is used by the cytosolic enzyme glycerol-3-phosphate dehydrogenase [NAD(+)] to synthesize sn-glycerol 3-phosphate. Second, the mitochondrial outer membrane enzyme glycerol-3-phosphate acyltransferase esterifies an acyl-group to the sn-1 position of sn-glycerol 3-phosphate to form 1-acyl-sn-glycerol 3-phosphate (lysophosphatidic acid or LPA). The next three steps are localized to the endoplasmic reticulum membrane. The enzyme 1-acyl-sn-glycerol-3-phosphate acyltransferase converts LPA into phosphatidic acid (1,2-diacyl-sn-glycerol 3-phosphate) by esterifying an acyl-group to the sn-2 position of the glycerol backbone. Next, magnesium-dependent phosphatidate phosphatase catalyzes the conversion of phosphatidic acid into diacylglycerol. Last, the enzyme diacylglycerol O-acyltransferase synthesizes triacylglycerol from diacylglycerol and a fatty acyl-CoA.

Steps
1. NADH + Dihydroxyacetone phosphate + Hydrogen Ion => NAD + Glycerol 3-phosphate; catalysed by Glycerol-3-phosphate dehydrogenase [NAD(+)], cytoplasmic (Gpd1)
2. Decanoyl-CoA + Glycerol 3-phosphate => Coenzyme A + LPA(10:0/0:0); catalysed by Glycerol-3-phosphate acyltransferase 1, mitochondrial (Gpam)
3. Transport: LPA(10:0/0:0) [Mitochondrial Outer Membrane] => LPA(10:0/0:0) [Endoplasmic Reticulum Membrane]
4. LPA(10:0/0:0) + Decanoyl-CoA => Coenzyme A + PA(10:0/10:0); catalysed by 1-acyl-sn-glycerol-3-phosphate acyltransferase beta (Agpat2)
5. Water + PA(10:0/10:0) => DG(10:0/10:0/0:0) + Phosphate; catalysed by Phosphatidate phosphatase LPIN1 (Lpin1)
6. DG(10:0/10:0/0:0) + Isononadecanoyl-CoA => Coenzyme A + TG(10:0/10:0/i-19:0); catalysed by Diacylglycerol O-acyltransferase 1 (Dgat1)

Linked pathways
Glycolysis via Dihydroxyacetone phosphate

Proteins
Diacylglycerol O-acyltransferase 1 (Dgat1, Q9Z2A7); Glycerol-3-phosphate acyltransferase 1, mitochondrial (Gpam, Q61586); Phosphatidate phosphatase LPIN1 (Lpin1, Q91ZP3); 1-acyl-sn-glycerol-3-phosphate acyltransferase beta (Agpat2, Q8K3K7); Glycerol-3-phosphate dehydrogenase [NAD(+)], cytoplasmic (Gpd1, P13707)

Metabolites
Coenzyme A; DG(10:0/10:0/0:0); Decanoyl-CoA; Dihydroxyacetone phosphate; Glycerol 3-phosphate; Hydrogen Ion; Isononadecanoyl-CoA; LPA(10:0/0:0); NAD; NADH; PA(10:0/10:0); Phosphate; TG(10:0/10:0/i-19:0); Water

References
PMID 8944226, PMID 3027100, PMID 3755721, PMID 3015943, PMID 11792863, PMID 11138012, PMID 16141072

Pathway: De Novo Triacylglycerol Biosynthesis TG(10:0/10:0/i-19:0) (SMP0101252, PW102292)